Protein export - Chlamydia trachomatis RC-J/971
KEGG pathway cttj03060
Organism: Chlamydia trachomatis RC-J/971 (Prokaryotes > Bacteria > Chlamydiota > Chlamydia)
Genes are placed on KEGG's reference pathway by orthology. The organism may not use every step.
Class: Genetic Information Processing > Folding, sorting and degradation

The protein export is the active transport of proteins from the cytoplasm to the exterior of the cell, or to the periplasmic compartment in Gram-negative bacteria. The sec dependent pathway is the general protein export system that transports newly synthesized proteins into or across the cell membrane. The translocation channel is formed from a conserved trimeric membrane protein complex, called the Sec61/SecY complex. The twin-arginine translocation (Tat) pathway is another protein transport system that transports folded proteins in bacteria, archaea, and chloroplasts. Many Tat systems comprise three functionally different membrane proteins, TatA, TatB, and TatC, but TatA and TatE seem to have overlapping functions, with TatA having by far the more important role.

Genes
- secY (CTRC971_02695): preprotein translocase subunit SecY [K03076]
- secE (CTRC971_01640): preprotein translocase subunit SecE [K03073]
- secG (CTRC971_01820): preprotein translocase subunit SecG [K03075]
- CTRC971_02345: bifunctional preprotein translocase subunit SecD/SecF [K12257]
- yajC (CTRC971_03930): preprotein translocase subunit YajC [K03210]
- CTRC971_01290: putative inner membrane protein translocase component YidC [K03217]
- secA (CTRC971_03710): preprotein translocase subunit SecA [K03070; EC 7.4.2.8]
- CTRC971_00140: signal recognition particle protein [K03106; EC 3.6.5.4]
- CTRC971_04380: signal recognition particle-docking protein FtsY [K03110]
- CTRC971_00115: signal peptidase I [K03100; EC 3.4.21.89]
- lspA (CTRC971_02120): lipoprotein signal peptidase [K03101; EC 3.4.23.36]
